AGORA 1.03 Clostridium citroniae WAL-17108: Vitamin B2 metabolism
Organism: Clostridium citroniae WAL-17108
13 reactions and 19 genes.

1. 3,4-Dihydroxy-2-butanone-4-phosphate synthase, EC 4.1.99.12
   D-ribulose 5-phosphate(2-) → 3,4-dihydroxy-2-butanone 4-phosphate + Formate + proton  (cytosol)
   Genes: 742733.3.peg.4651

2. riboflavin synthase, EC 2.5.1.78, 2.5.1.9
   4-(1-D-Ribitylamino)-5-aminouracil + 3,4-dihydroxy-2-butanone 4-phosphate → 6,7-Dimethyl-8-(1-D-ribityl)lumazine + 2 Water + hydrogenphosphate  (cytosol)
   Genes: 742733.3.peg.4652

3. riboflavin synthase, EC 2.5.1.9
   2 6,7-Dimethyl-8-(1-D-ribityl)lumazine → 4-(1-D-Ribitylamino)-5-aminouracil + Riboflavin  (cytosol)
   Genes: 742733.3.peg.4650

4. flavin reductase (NAD), EC 1.5.1.36, 1.5.1.41
   proton + Nicotinamide adenine dinucleotide - reduced + Riboflavin → Nicotinamide adenine dinucleotide + Reduced riboflavin  (cytosol)
   Genes: g.27477.CDS.2472

5. Riboflavin Kinase, EC 2.7.1.26
   ATP + Riboflavin → ADP + FMN + proton  (cytosol)
   Genes: 742733.3.peg.5543

6. FMN Adenylyltransferase, EC 2.7.7.2
   ATP + FMN + proton → Flavin adenine dinucleotide oxidized + Diphosphate  (cytosol)
   Genes: 742733.3.peg.5543

7. GTP cyclohydrolase II
   GTP + 3 Water → 2,5-Diamino-6-hydroxy-4-(5-phosphoribosylamino)-pyrimidine + Formate + 2 proton + Diphosphate  (cytosol)
   Genes: g.27477.CDS.4922

8. diaminohydroxyphosphoribosylaminopyrimidine deaminase
   2,5-Diamino-6-hydroxy-4-(5-phosphoribosylamino)-pyrimidine + Water + proton → 5-Amino-6-(5-phosphoribosylamino)uracil + Ammonium  (cytosol)
   Genes: (g.27477.CDS.4502 and g.27477.CDS.4502) or (g.27477.CDS.5393 or g.27477.CDS.1816 or g.27477.CDS.3546 or g.27477.CDS.4751)

9. 5-amino-6-(5-phosphoribosylamino)uracil reductase, EC 1.1.1.193
   5-Amino-6-(5-phosphoribosylamino)uracil + proton + Nicotinamide adenine dinucleotide phosphate - reduced → 5-Amino-6-(5-phosphoribitylamino)uracil + Nicotinamide adenine dinucleotide phosphate  (cytosol)
   Genes: 742733.3.peg.4649

10. GTP cyclohydrolase II (25drapp), EC 3.5.4.25
   GTP + 3 Water → 2,5-Diamino-6-(ribosylamino)-4-(3H)-pyrimidinone 5-phosphate + Formate + 2 proton + Diphosphate  (cytosol)
   Genes: 742733.3.peg.4651

11. diaminohydroxyphosphoribosylaminopryrimidine deaminase (25drapp), EC 3.5.4.26
   2,5-Diamino-6-(ribosylamino)-4-(3H)-pyrimidinone 5-phosphate + Water + proton → 5-Amino-6-(5-phosphoribosylamino)uracil + Ammonium  (cytosol)
   Genes: 742733.3.peg.4649

12. GTP diphosphokinase, EC 2.7.6.5
   ATP + GTP → AMP + Guanosine 3-diphosphate 5-triphosphate + proton  (cytosol)
   Genes: g.27477.CDS.2009 or g.27477.CDS.2427 or (g.27477.CDS.2848 or g.27477.CDS.1341 or g.27477.CDS.1071 or g.27477.CDS.1457)

13. 5-Nucleotidase (dTMP), EC 3.1.3.35, 3.1.3.5, 3.1.3.89
   Water + NMN → hydrogenphosphate + N-Ribosylnicotinamide  (cytosol)
   Genes: g.27477.CDS.2452